Cysteine and methionine metabolism in Mycobacterium tuberculosis H37Rv
Subsystem of sMtb2.0 (guisantagui/thesisRepo), a genome-scale metabolic model of Mycobacterium tuberculosis H37Rv. It holds 26 reactions and 20 genes.

1. 5OPRO, EC 2.3.2.4
   gamma-L-Glutamyl-L-cysteine => Pidolic acid + L-Cysteine  (cytoplasm)

2. CSD, EC 4.4.1.-
   L-Cysteine + H2O => Hydrogen sulfide + NH3 + Pyruvate  (cytoplasm)
   Genes: csd

3. CYSK1, EC 2.5.1.47
   O-Acetyl-L-serine + Hydrogen sulfide => Acetate + L-Cysteine  (cytoplasm)
   Genes: cysK1 or cysK2 or cysM

4. ISCS, EC 4.4.1.-
   L-Cysteine + Fe2+ => L-Alanine + Oxidized ferredoxin  (cytoplasm)
   Genes: iscS or csd

5. METB4, EC 2.5.1.48
   L-Cysteine + O-Succinyl-L-homoserine => L-Cystathionine + Succinate  (cytoplasm)
   Genes: metB

6. Metb1 (rev), EC 4.4.1.1
   H2O + L-Cystathionine <=> L-Cysteine + NH3 + 2-Oxobutanoate  (cytoplasm)
   Genes: metB

7. METB3, EC 2.5.1.48
   L-Cysteine + O-Acetyl-L-homoserine => Acetate + L-Cystathionine  (cytoplasm)
   Genes: metB

8. HCYS, EC 4.4.1.8
   H2O + L-Cystathionine => L-Homocysteine + NH3 + Pyruvate  (cytoplasm)
   Genes: metC or Rv0075

9. MMUM, EC 2.1.1.10
   L-Homocysteine + S-Adenosyl-L-methionine => L-Methionine + S-Adenosyl-L-homocysteine  (cytoplasm)
   Genes: mmuM

10. METE, EC 2.1.1.14
   L-Homocysteine + 5-Methyltetrahydropteroyltri-L-glutamate <=> L-Methionine + Tetrahydropteroyltri-L-glutamate  (cytoplasm)
   Genes: metE

11. METH, EC 2.1.1.13
   B12 Coenzyme + L-Homocysteine + 5-Methyltetrahydrofolate <=> L-Methionine + Tetrahydrofolate  (cytoplasm)
   Genes: metH and metE

12. METK, EC 2.5.1.6
   ATP + H2O + L-Methionine => Orthophosphate + Diphosphate + S-Adenosyl-L-methionine  (cytoplasm)
   Genes: metK

13. MSRA, EC 1.8.4.11
   H2O + L-Methionine + Thioredoxin disulfide <=> L-Methionine (S)-S-oxide + Thioredoxin  (cytoplasm)
   Genes: msrA

14. SAHH, EC 3.3.1.1
   H2O + S-Adenosyl-L-homocysteine => Adenosine + L-Homocysteine  (cytoplasm)
   Genes: sahH

15. MTN1, EC 3.2.2.9
   H2O + S-Adenosyl-L-homocysteine <=> Adenine + S-Ribosyl-L-homocysteine  (cytoplasm)
   Genes: mtn

16. MTN2, EC 3.2.2.16
   5-Mehylthioadenosine + H2O <=> 5-Methylthio-D-ribose + Adenine  (cytoplasm)
   Genes: mtn

17. CYGLY2, EC 3.4.11.1
   L-Cysteinylglycine + H2O <=> L-Cysteine + Glycine  (cytoplasm)
   Genes: pepN

18. METC, EC 2.5.1.49
   Hydrogen sulfide + O-Acetyl-L-homoserine => Acetate + L-Homocysteine  (cytoplasm)
   Genes: metC

19. METZ, EC 2.5.1.48
   Hydrogen sulfide + O-Succinyl-L-homoserine => L-Homocysteine + Succinate  (cytoplasm)
   Genes: metZ

20. OHSER, EC 2.3.1.46
   L-Homoserine + Succinyl-CoA <=> CoA + O-Succinyl-L-homoserine  (cytoplasm)

21. METB1, EC 2.5.1.48
   H2O + O-Succinyl-L-homoserine => NH3 + 2-Oxobutanoate + Succinate  (cytoplasm)
   Genes: metB

22. CYCLY1, EC 2.3.2.2
   Glutathione + H2O <=> L-Cysteinylglycine + L-Glutamate  (cytoplasm)

23. METX, EC 2.3.1.31
   Acetyl-CoA + L-Homoserine <=> CoA + O-Acetyl-L-homoserine  (cytoplasm)
   Genes: metA

24. CYSE, EC 2.3.1.30
   Acetyl-CoA + L-Serine <=> O-Acetyl-L-serine + CoA  (cytoplasm)
   Genes: cysE

25. MTHF1
   FADH2 + 5,10-Methylenetetrahydrofolate => FAD + 5-Methyltetrahydrofolate  (cytoplasm)

26. PNP, EC 2.4.2.28
   5-Mehylthioadenosine + Orthophosphate => Adenine + S-Methyl-5-thio-D-ribose 1-phosphate  (cytoplasm)
   Genes: Rv0535

Genes: csd, iscS, metB, sahH, pepN, cysK1, cysK2, cysM, mmuM, mtn, metA, cysE, metC, Rv0075, metE, metH, metK, Rv0535, metZ, msrA